# Cardiolipin Biosynthesis CL(15:0/18:0/i-20:0/i-21:0) (SMP0221887)

Organism: Homo sapiens
Category: Metabolite Pathway / Metabolic

## Summary
Cardiolipin (CL) is an important component of the inner mitochondrial membrane where it constitutes about 20% of the total lipid composition. It is essential for the optimal function of numerous enzymes that are involved in mitochondrial energy metabolism (Wikipedia). Cardiolipin biosynthesis occurs mainly in the mitochondria, but there also exists an alternative synthesis route for CDP-diacylglycerol that takes place in the endoplasmic reticulum. This second route may supplement this pathway. All membrane-localized enzymes are coloured dark green in the image. First, dihydroxyacetone phosphate (or glycerone phosphate) from glycolysis is used by the cytosolic enzyme glycerol-3-phosphate dehydrogenase [NAD(+)] to synthesize sn-glycerol 3-phosphate. Second, the mitochondrial outer membrane enzyme glycerol-3-phosphate acyltransferase esterifies an acyl-group to the sn-1 position of sn-glycerol 3-phosphate to form 1-acyl-sn-glycerol 3-phosphate (lysophosphatidic acid or LPA). Third, the enzyme 1-acyl-sn-glycerol-3-phosphate acyltransferase converts LPA into phosphatidic acid (PA or 1,2-diacyl-sn-glycerol 3-phosphate) by esterifying an acyl-group to the sn-2 position of the glycerol backbone. PA is then transferred to the inner mitochondrial membrane to continue cardiolipin synthesis. Fourth, magnesium-dependent phosphatidate cytidylyltransferase catalyzes the conversion of PA into CDP-diacylglycerol. Fifth, CDP-diacylglycerol--glycerol-3-phosphate 3-phosphatidyltransferase synthesizes phosphatidylglycerophosphate (PGP). Sixth, phosphatidylglycerophosphatase and protein-tyrosine phosphatase dephosphorylates PGP to form phosphatidylglycerol (PG). Last, cardiolipin synthase catalyzes the synthesis of cardiolipin by transferring a phosphatidyl group from a second CDP-diacylglycerol to PG. It requires a divalent metal cation cofactor.

## References
PMID 16678169, PMID 21173190, PMID 22409430, PMID 16460752, PMID 24549054, PMID 7772607, PMID 14702039, PMID 17974005